Vitamin B6 metabolism in an organism or community that the file does not name
Subsystem of BPE_RA12 (Devlin-Moyer/macaw), a genome-scale metabolic model of an organism or community that the file does not name. It holds 12 reactions and 7 genes.

1. Pyridoxamine:oxygen oxidoreductase (deaminating), EC 1.4.3.5
   H2O + Oxygen + Pyridoxamine ⇌ Ammonia + Hydrogen peroxide + Pyridoxal  (system)
   Genes: BP3251

2. ATP:pyridoxal 5'-phosphotransferase, EC 2.7.1.35
   ATP + Pyridoxal ⇌ ADP + Pyridoxal phosphate  (system)
   Genes: BP1321

3. Pyridoxamine-5'-phosphate:oxygen oxidoreductase (deaminating), EC 1.4.3.5
   H2O + Oxygen + Pyridoxamine phosphate ⇌ Ammonia + Pyridoxal phosphate + Hydrogen peroxide  (system)
   Genes: BP3251

4. Pyridoxine 5-phosphate:oxygen oxidoreductase, EC 1.4.3.5
   Oxygen + Pyridoxine phosphate ⇌ Pyridoxal phosphate + Hydrogen peroxide  (system)
   Genes: BP3251

5. pyridoxine:oxygen oxidoreductase (deaminating), EC 1.1.3.12, 1.4.3.5
   Oxygen + Pyridoxine ⇌ Hydrogen peroxide + Pyridoxal  (system)
   Genes: BP3251

6. ATP:pyridoxine 5'-phosphotransferase, EC 2.7.1.35
   ATP + Pyridoxine ⇌ ADP + Pyridoxine phosphate  (system)
   Genes: BP1321

7. pyridoxine 5'-phosphate synthase, EC 2.6.99.2
   1-Deoxy-D-xylulose 5-phosphate + 3-Amino-2-oxopropyl phosphate ⇌ 2 H2O + Orthophosphate + Pyridoxine phosphate  (system)
   Genes: BP2078

8. ATP:pyridoxal 5'-phosphotransferase, EC 2.7.1.35
   ATP + Pyridoxamine ⇌ ADP + Pyridoxamine phosphate  (system)
   Genes: BP1321

9. O-Phospho-4-hydroxy-L-threonine:2-oxoglutarate aminotransferase, EC 2.6.1.52
   2-Oxoglutarate + O-Phospho-4-hydroxy-L-threonine ⇌ L-Glutamate + 2-Oxo-3-hydroxy-4-phosphobutanoate  (system)
   Genes: BP0945

10. O-Phospho-4-hydroxy-L-threonine phospho-lyase (adding water), EC 4.2.3.1
   H2O + O-Phospho-4-hydroxy-L-threonine → Orthophosphate + 4-Hydroxy-L-threonine  (system)
   Genes: BP2783

11. NAD-dependent threonine 4-phosphate dehydrogenase, EC 1.1.1.262
   NAD+ + O-Phospho-4-hydroxy-L-threonine ⇌ NADH + H+ + 2-Amino-3-oxo-4-phosphonooxybutyrate  (system)
   Genes: BP1813 or BP2789

12. rxn05116, EC 1.1.1.262
   2-Amino-3-oxo-4-phosphonooxybutyrate ⇌ CO2 + 3-Amino-2-oxopropyl phosphate  (system)
   Genes: BP1813 or BP2789